Pantothenate and CoA biosynthesis in Neisseria animaloris
Subsystem of 326522.8 (emmamglass/ProbioticsAndWomensHealth), a genome-scale metabolic model of Neisseria animaloris. It holds 12 reactions and 15 genes.
The model file names no subsystems; reactions are grouped by the subsystem or pathway that their identifiers have in BiGG, VMH, KEGG or MetaCyc, so a group may be only a fragment of its pathway.
Identifiers like nzo:SAMEA4504057_2060 are KEGG genes, often of other species, which seem to stand in for this genome's matching genes.

1. Acetolactate Synthase (rxn33164_c), EC 2.2.1.6
   2 Pyruvate + H+ → ALCTT + CO2  (cytosol)
   Genes: nzo:SAMEA4504057_2060 or nbl:GJV52_02250 or rub:GBA63_11955

2. 2,3-Dihydroxy-3-Methylbutanoate:Nadp+ Oxidoreductase (Isomerizing) (rxn33637_c), EC 1.1.1.86
   NADPH + H+ + ALCTT ⇌ 2,3-Dihydroxy-isovalerate + NADP  (cytosol)
   Genes: nzl:D0T92_09525

3. 2,3-Dihydroxy-3-methylbutanoate hydro-lyase (rxn32553_c), EC 4.2.1.9
   2,3-Dihydroxy-isovalerate → H2O + 3-Methyl-2-oxobutanoate  (cytosol)
   Genes: nzo:SAMEA4504057_1057

4. 3-CH3-2-OXOBUTANOATE-OH-CH3-XFER-RXN (rxn30578_c), EC 2.1.2.11
   H2O + 3-Methyl-2-oxobutanoate + 5-10-Methylenetetrahydrofolate ⇌ 2-Dehydropantoate + Tetrahydrofolate  (cytosol)
   Genes: nzo:SAMEA4504057_1220

5. ATP:pantothenate 4'-phosphotransferase (rxn12510_c), EC 2.7.1.33
   PAN + ATP ⇌ 4-phosphopantothenate + ADP + H+  (cytosol)
   Genes: nbl:GJV52_03985

6. (R)-4'-Phosphopantothenate:L-Cysteine Ligase (rxn09177_c), EC 6.3.2.5
   4-phosphopantothenate + CTP + L-Cysteine → PPi + CMP + 2 H+ + (R)-4'-Phosphopantothenoyl-L-cysteine  (cytosol)
   Genes: nci:NCTC10296_01147

7. ATP:pantothenate 4'-phosphotransferase (rxn03047_c), EC 2.7.1.33
   N-Pantothenoylcysteine + ATP ⇌ (R)-4'-Phosphopantothenoyl-L-cysteine + ADP + H+  (cytosol)
   Genes: nbl:GJV52_03985

8. N-[(R)-4'-Phosphopantothenoyl]-L-cysteine carboxy-lyase (rxn02341_c), EC 4.1.1.36
   (R)-4'-Phosphopantothenoyl-L-cysteine + H+ → CO2 + Phosphopantetheine  (cytosol)
   Genes: nci:NCTC10296_01147

9. ATP:pantothenate 4'-phosphotransferase (rxn02128_c), EC 2.7.1.33, 2.7.1.34
   Pantetheine + ATP ⇌ Phosphopantetheine + ADP + H+  (cytosol)
   Genes: nbl:GJV52_03985

10. Pantetheine-Phosphate Adenylyltransferase (rxn32643_c), EC 2.7.7.3
   ATP + Phosphopantetheine → PPi + Dephospho-CoA  (cytosol)
   Genes: nzo:SAMEA4504057_0558

11. Dephospho-Coa Kinase (rxn33067_c), EC 2.7.1.24
   Dephospho-CoA + ATP → ADP + CoA + H+  (cytosol)
   Genes: ntt:TAO_1727 or amo:Anamo_1411 or nzo:SAMEA4504057_0810

12. CoA:apo-[acyl-carrier-protein] pantetheinephosphotransferase (rxn06023_c), EC 2.7.8.-, 2.7.8.7
   apo-ACP + CoA ⇌ Adenosine 3-5-bisphosphate + ACP  (cytosol)
   Genes: nci:NCTC10296_00707 or nek:CGZ77_11295 or nzo:SAMEA4504057_1512

Genes: nzo:SAMEA4504057_2060, nbl:GJV52_02250, rub:GBA63_11955, nbl:GJV52_03985, ntt:TAO_1727, amo:Anamo_1411, nzo:SAMEA4504057_0810, nci:NCTC10296_00707, nek:CGZ77_11295, nzo:SAMEA4504057_1512, nzo:SAMEA4504057_1220, nzl:D0T92_09525, nzo:SAMEA4504057_0558, nzo:SAMEA4504057_1057, nci:NCTC10296_01147